Cardiolipin Biosynthesis CL(18:0/18:2(9Z,12Z)/22:6(4Z,7Z,10Z,13Z,16Z,19Z)/22:5(7Z,10Z,13Z,16Z,19Z)) (SMP0290170)

Organism: Mus musculus
Category: Metabolite Pathway / Metabolic

Summary:
Cardiolipin (CL) is an important component of the inner mitochondrial membrane where it constitutes about 20% of the total lipid composition. It is essential for the optimal function of numerous enzymes that are involved in mitochondrial energy metabolism (Wikipedia). Cardiolipin biosynthesis occurs mainly in the mitochondria, but there also exists an alternative synthesis route for CDP-diacylglycerol that takes place in the endoplasmic reticulum. This second route may supplement this pathway. All membrane-localized enzymes are coloured dark green in the image. First, dihydroxyacetone phosphate (or glycerone phosphate) from glycolysis is used by the cytosolic enzyme glycerol-3-phosphate dehydrogenase [NAD(+)] to synthesize sn-glycerol 3-phosphate. Second, the mitochondrial outer membrane enzyme glycerol-3-phosphate acyltransferase esterifies an acyl-group to the sn-1 position of sn-glycerol 3-phosphate to form 1-acyl-sn-glycerol 3-phosphate (lysophosphatidic acid or LPA). Third, the enzyme 1-acyl-sn-glycerol-3-phosphate acyltransferase converts LPA into phosphatidic acid (PA or 1,2-diacyl-sn-glycerol 3-phosphate) by esterifying an acyl-group to the sn-2 position of the glycerol backbone. PA is then transferred to the inner mitochondrial membrane to continue cardiolipin synthesis. Fourth, magnesium-dependent phosphatidate cytidylyltransferase catalyzes the conversion of PA into CDP-diacylglycerol. Fifth, CDP-diacylglycerol--glycerol-3-phosphate 3-phosphatidyltransferase synthesizes phosphatidylglycerophosphate (PGP). Sixth, phosphatidylglycerophosphatase and protein-tyrosine phosphatase dephosphorylates PGP to form phosphatidylglycerol (PG). Last, cardiolipin synthase catalyzes the synthesis of cardiolipin by transferring a phosphatidyl group from a second CDP-diacylglycerol to PG. It requires a divalent metal cation cofactor.

References:
PMID 3027100, PMID 3755721, PMID 3015943, PMID 1721057, PMID 16682971, PMID 16141072